One subsystem of 2702.180 (emmamglass/Gardnerella_Pangenome), a genome-scale metabolic model of Gardnerella vaginalis: 7 reactions and 4 genes.
The model file names no subsystems; reactions are grouped by the subsystem or pathway that their identifiers have in BiGG, VMH, KEGG or MetaCyc, so a group may be only a fragment of its pathway.
Identifiers like limn:HKT17_03515 are KEGG genes, often of other species, which seem to stand in for this genome's matching genes.

reaction | equation | compartment | EC | gene rule | PMID
R08774 | S-Adenosyl-L-methionine + 2-Polyprenyl-6-methoxy-1,4-benzoquinone <=> 2-Polyprenyl-3-methyl-6-methoxy-1,4-benzoquinone + S-Adenosyl-homocysteine + H+ | cytosol | 2.1.1.201 | limn:HKT17_03515 | -
S-Adenosyl-L-Methione:Demethylmenaquinone Methyltransferase | 2dmmq7 + S-Adenosyl-L-methionine <=> mql7 + S-Adenosyl-homocysteine + H+ | cytosol | 2.1.1.163 | limn:HKT17_03515 | -
S-adenosyl-L-methione:demethylmenaquinol methyltransferase | Demethylmenaquinol + S-Adenosyl-L-methionine <=> Menaquinol + S-Adenosyl-homocysteine + H+ | cytosol | 2.1.1.163 | limn:HKT17_03515 | -
rxn03397_c | 2-Octaprenyl-6-methoxy-1,4-benzoquinone + S-Adenosyl-L-methionine => 2-Octaprenyl-3-methyl-6-methoxy-1,4-benzoquinone + S-Adenosyl-homocysteine + H+ | cytosol | 2.1.1.201 | limn:HKT17_03515 | -
rxn04673 | 1-4-Dihydroxy-2-naphthoate + Phytyl diphosphate => Demethylphylloquinone + CO2 + PPi + 2 H+ | cytosol | 2.5.1.- | gvh:HMPREF9231_0993 | -
rxn04674 | Demethylphylloquinone + S-Adenosyl-L-methionine => Vitamin K1 + S-Adenosyl-homocysteine + H+ | cytosol | 2.1.1.163 | limn:HKT17_03515 | -
Tyrosine Transaminase | 2-Oxoglutarate + L-Tyrosine <=> L-Glutamate + p-hydroxyphenylpyruvate | cytosol | 2.6.1.1, 2.6.1.5, 2.6.1.57 | gvh:HMPREF9231_0222 or gvg:HMPREF0421_20325 | -

Subsystem: Ubiquinone and other terpenoid-quinone biosynthesis